Membrane Lipid Metabolism in Limosilactobacillus reuteri
Subsystem of Lreu_LTH2584 (Lactobacillus_reuteri_MM41A_GEM), a genome-scale metabolic model of Limosilactobacillus reuteri. It holds 25 reactions and 29 genes.
The model file names no subsystems; reactions are grouped by the subsystem or pathway that their identifiers have in BiGG, VMH, KEGG or MetaCyc, so a group may be only a fragment of its pathway.

reaction | equation | compartment | EC | gene rule | PMID
Acetyl-CoA C-acetyltransferase | 2 Acetyl-CoA <=> Acetoacetyl-CoA + CoA | cytosol | 2.3.1.9 | b2342_missing or LR3_RS05135 or b3845_missing | -
3-hydroxyacyl-CoA dehydrogenase (acetoacetyl-CoA) | Acetoacetyl-CoA + H+ + NADH <=> (S)-3-Hydroxybutanoyl-CoA + NAD+ | cytosol | 1.1.1.35 | LR3_RS00685 or b2341_missing | -
3-hydroxyacyl-CoA dehydratase (3-hydroxybutanoyl-CoA) | (S)-3-Hydroxybutanoyl-CoA <=> Crotonoyl-CoA + H2O | cytosol | 4.2.1.150, 4.2.1.17, 4.2.1.55 | b2341_missing or LR3_RS00685 | -
Acetyl-CoA carboxylase | Acetyl-CoA + ATP + Bicarbonate => ADP + H+ + Malonyl CoA + Phosphate | cytosol | 6.4.1.2 | (((LR3_RS03350 and LLMG_RS08940_missing and LR3_RS03345 and LLMG_RS08930_missing and (LR3_RS09750 or LLMG_RS10805_missing)) or (b3256_missing and LR3_RS03350 and b3255_missing and LR3_RS03345)) or ((lp_0592_missing and (lp_0362_missing or lp_0589_missing) and lp_0590_missing and lp_0591_missing and (LR3_RS09750 or lp_0854_missing)) or (LR3_RS03345 and (lp_1676_missing or lp_0362_missing) and lp_1678_missing and LR3_RS03350 and (LR3_RS09750 or lp_0854_missing)))) or (LR3_RS09750 and LR3_RS03365 and LR3_RS03345 and LR3_RS03350 and LAR_RS05225_missing) | -
Malonyl-CoA:[acyl-carrier-protein] S-malonyltransferase | Acyl carrier protein + Malonyl CoA <=> CoA + Malonyl acyl carrier protein | cytosol | 2.3.1.-, 2.3.1.0, 2.3.1.39, 2.3.1.85, 2.3.1.86 | LR3_RS03380 | -
Beta-ketoacyl-ACP synthase | Acetyl-ACP + H+ + Malonyl acyl carrier protein => Acyl carrier protein + Acetoacetyl acyl carrier protein + CO2 | cytosol | 2.3.1.-, 2.3.1.179, 2.3.1.180, 2.3.1.41, 2.3.1.85, 2.3.1.86 | b2323_missing or LR3_RS03370 | -
Acetyl-CoA ACP transacylase | Acyl carrier protein + Acetyl-CoA <=> Acetyl-ACP + CoA | cytosol | 2.3.1.-, 2.3.1.179, 2.3.1.180, 2.3.1.38, 2.3.1.41, 2.3.1.85, 2.3.1.86 | b1094_missing and LR3_RS03390 | -
Beta-ketoacyl-ACP synthase (2) | Acetyl-CoA + H+ + Malonyl acyl carrier protein => Acetoacetyl acyl carrier protein + CO2 + CoA | cytosol | 2.3.1.180 | lp_0588_missing or LR3_RS03390 | -
3-cis-2-trans-enoyl-CoA isomerase | Tetradecenoyl-CoA (n-C14:1CoA) <=> Trans-Tetradec-2-enoyl-CoA | cytosol | 5.3.3.8 | LR3_RS00685 | -
3-hydroxyacyl-CoA dehydratase (3-hydroxytetradecanoyl-CoA) | (S)-3-Hydroxytetradecanoyl-CoA <=> H2O + Trans-Tetradec-2-enoyl-CoA | cytosol | 4.2.1.17, 4.2.1.74 | b2341_missing or LR3_RS00685 | -
3-cis-2-trans-enoyl-CoA isomerase | Hexadecenoyl-CoA (n-C16:1CoA) <=> Trans-Hexadec-2-enoyl-CoA | cytosol | 5.3.3.8 | LR3_RS00685 | -
3-hydroxyacyl-CoA dehydratase (3-hydroxyhexadecanoyl-CoA) | (S)-3-Hydroxyhexadecanoyl-CoA <=> H2O + Trans-Hexadec-2-enoyl-CoA | cytosol | 4.2.1.17, 4.2.1.74 | b2341_missing or LR3_RS00685 | -
3-cis-2-trans-enoyl-CoA isomerase | Octadecenoyl-CoA (n-C18:1CoA) <=> Trans-Octadec-2-enoyl-CoA | cytosol | 5.3.3.8 | LR3_RS00685 | -
3-hydroxyacyl-CoA dehydratase (3-hydroxyoctadecanoyl-CoA) | (S)-3-Hydroxyoctadecanoyl-CoA <=> H2O + Trans-Octadec-2-enoyl-CoA | cytosol | 4.2.1.134, 4.2.1.17 | b2341_missing or LR3_RS00685 | -
3-hydroxyacyl-CoA dehydrogenase (3-oxohexanoyl-CoA) | 3-Oxohexanoyl-CoA + H+ + NADH <=> (S)-3-Hydroxyhexanoyl-CoA + NAD+ | cytosol | 1.1.1.211, 1.1.1.35 | LR3_RS00685 or b2341_missing | -
3-hydroxyacyl-CoA dehydratase (3-hydroxyhexanoyl-CoA) | (S)-3-Hydroxyhexanoyl-CoA <=> H2O + Trans-Hex-2-enoyl-CoA | cytosol | 4.2.1.17, 4.2.1.74 | b2341_missing or LR3_RS00685 | -
3-hydroxyacyl-CoA dehydrogenase (3-oxooctanoyl-CoA) | 3-Oxooctanoyl-CoA + H+ + NADH <=> (S)-3-Hydroxyoctanoyl-CoA + NAD+ | cytosol | 1.1.1.211, 1.1.1.35 | LR3_RS00685 or b2341_missing | -
3-hydroxyacyl-CoA dehydratase (3-hydroxyoctanoyl-CoA) | (S)-3-Hydroxyoctanoyl-CoA <=> H2O + Trans-Oct-2-enoyl-CoA | cytosol | 4.2.1.17, 4.2.1.74 | b2341_missing or LR3_RS00685 | -
3-hydroxyacyl-CoA dehydrogenase (3-oxodecanoyl-CoA) | 3-Oxodecanoyl-CoA + H+ + NADH <=> (S)-3-Hydroxydecanoyl-CoA + NAD+ | cytosol | 1.1.1.211, 1.1.1.35 | LR3_RS00685 or b2341_missing | -
3-hydroxyacyl-CoA dehydratase (3-hydroxydecanoyl-CoA) | (S)-3-Hydroxydecanoyl-CoA <=> Trans-Dec-2-enoyl-CoA + H2O | cytosol | 4.2.1.17, 4.2.1.74 | b2341_missing or LR3_RS00685 | -
3-hydroxyacyl-CoA dehydrogenase (3-oxododecanoyl-CoA) | 3-Oxododecanoyl-CoA + H+ + NADH <=> (S)-3-Hydroxydodecanoyl-CoA + NAD+ | cytosol | 1.1.1.211, 1.1.1.35 | LR3_RS00685 or b2341_missing | -
3-hydroxyacyl-CoA dehydratase (3-hydroxydodecanoyl-CoA) | (S)-3-Hydroxydodecanoyl-CoA <=> Trans-Dodec-2-enoyl-CoA + H2O | cytosol | 4.2.1.17, 4.2.1.74 | b2341_missing or LR3_RS00685 | -
3-hydroxyacyl-CoA dehydrogenase (3-oxotetradecanoyl-CoA) | 3-Oxotetradecanoyl-CoA + H+ + NADH <=> (S)-3-Hydroxytetradecanoyl-CoA + NAD+ | cytosol | 1.1.1.211, 1.1.1.35 | LR3_RS00685 or b2341_missing | -
3-hydroxyacyl-CoA dehydrogenase (3-oxohexadecanoyl-CoA) | 3-Oxohexadecanoyl-CoA + H+ + NADH <=> (S)-3-Hydroxyhexadecanoyl-CoA + NAD+ | cytosol | 1.1.1.211, 1.1.1.35 | b2341_missing or LR3_RS00685 | -
3-hydroxyacyl-CoA dehydrogenase (3-oxooctadecanoyl-CoA), peroxisomal | 3-Oxooctadecanoyl-CoA + H+ + NADH <=> (S)-3-Hydroxyoctadecanoyl-CoA + NAD+ | cytosol | 1.1.1.35 | LR3_RS00685 or b2341_missing | -

Genes: b2342_missing, LR3_RS05135, b3845_missing, LR3_RS03350, LLMG_RS08940_missing, LR3_RS03345, LLMG_RS08930_missing, LR3_RS09750, LLMG_RS10805_missing, b3256_missing, b3255_missing, lp_0592_missing, lp_0362_missing, lp_0589_missing, lp_0590_missing, lp_0591_missing, lp_0854_missing, lp_1676_missing, lp_1678_missing, LR3_RS03365, LAR_RS05225_missing, b1094_missing, LR3_RS03390, LR3_RS00685, b2341_missing, b2323_missing, LR3_RS03370, lp_0588_missing, LR3_RS03380